# Cardiolipin Biosynthesis CL(i-12:0/a-17:0/a-21:0/i-15:0)[rac] (SMP0367197)

Organism: Homo sapiens
Category: Metabolite Pathway / Metabolic

## Description
Cardiolipin (CL) is an important component of the inner mitochondrial membrane where it constitutes about 20% of the total lipid composition. It is essential for the optimal function of numerous enzymes that are involved in mitochondrial energy metabolism (Wikipedia). Cardiolipin biosynthesis occurs mainly in the mitochondria, but there also exists an alternative synthesis route for CDP-diacylglycerol that takes place in the endoplasmic reticulum. This second route may supplement this pathway. All membrane-localized enzymes are coloured dark green in the image. First, dihydroxyacetone phosphate (or glycerone phosphate) from glycolysis is used by the cytosolic enzyme glycerol-3-phosphate dehydrogenase [NAD(+)] to synthesize sn-glycerol 3-phosphate. Second, the mitochondrial outer membrane enzyme glycerol-3-phosphate acyltransferase esterifies an acyl-group to the sn-1 position of sn-glycerol 3-phosphate to form 1-acyl-sn-glycerol 3-phosphate (lysophosphatidic acid or LPA). Third, the enzyme 1-acyl-sn-glycerol-3-phosphate acyltransferase converts LPA into phosphatidic acid (PA or 1,2-diacyl-sn-glycerol 3-phosphate) by esterifying an acyl-group to the sn-2 position of the glycerol backbone. PA is then transferred to the inner mitochondrial membrane to continue cardiolipin synthesis. Fourth, magnesium-dependent phosphatidate cytidylyltransferase catalyzes the conversion of PA into CDP-diacylglycerol. Fifth, CDP-diacylglycerol--glycerol-3-phosphate 3-phosphatidyltransferase synthesizes phosphatidylglycerophosphate (PGP). Sixth, phosphatidylglycerophosphatase and protein-tyrosine phosphatase dephosphorylates PGP to form phosphatidylglycerol (PG). Last, cardiolipin synthase catalyzes the synthesis of cardiolipin by transferring a phosphatidyl group from a second CDP-diacylglycerol to PG. It requires a divalent metal cation cofactor.

## Proteins
Glycerol-3-phosphate dehydrogenase [NAD(+)], cytoplasmic (GPD1, P21695); 1-Acyl-sn-glycerol-3-phosphate acyltransferase epsilon (AGPAT5, Q9NUQ2); Phosphatidate cytidylyltransferase 2 (CDS2, O95674); CDP-diacylglycerol--glycerol-3-phosphate 3-phosphatidyltransferase, mitochondrial (PGS1, Q32NB8); Phosphatidylglycerophosphatase and protein-tyrosine phosphatase 1 (PTPMT1, Q8WUK0); Cardiolipin synthase (CRLS1, Q9UJA2); Glycerol-3-phosphate acyltransferase

## Genes in the diagram
GPAM

## Metabolites
Anteisoheptadecanoyl-CoA; CDP-DG(a-21:0/i-15:0); CDP-DG(i-12:0/a-17:0); Coenzyme A; Cytidine monophosphate; Cytidine triphosphate; Dihydroxyacetone phosphate; Glycerol 3-phosphate; Hydrogen Ion; Isododecanoyl-CoA; LysoPA(i-12:0/0:0); NAD; NADH; PA(i-12:0/a-17:0); PG(16:0/16:0); PGP(i-12:0/a-17:0); Phosphate; Pyrophosphate; Water

## Reactions among these elements
1. Dihydroxyacetone phosphate + NADH => Glycerol 3-phosphate + NAD; enzyme: Glycerol-3-phosphate dehydrogenase [NAD(+)], cytoplasmic (GPD1)
2. Isododecanoyl-CoA + Glycerol 3-phosphate => Coenzyme A + LysoPA(i-12:0/0:0); enzyme: Glycerol-3-phosphate acyltransferase (GPAM)
3. LysoPA(i-12:0/0:0) + Anteisoheptadecanoyl-CoA => PA(i-12:0/a-17:0) + Coenzyme A; enzyme: 1-Acyl-sn-glycerol-3-phosphate acyltransferase epsilon (AGPAT5)
4. Cytidine triphosphate + PA(i-12:0/a-17:0) => Pyrophosphate + CDP-DG(i-12:0/a-17:0); enzyme: Phosphatidate cytidylyltransferase 2 (CDS2)
5. CDP-DG(i-12:0/a-17:0) + Glycerol 3-phosphate => PGP(i-12:0/a-17:0) + Cytidine monophosphate; enzyme: CDP-diacylglycerol--glycerol-3-phosphate 3-phosphatidyltransferase, mitochondrial (PGS1)

## References
PMID 16678169, PMID 21173190, PMID 22409430, PMID 16460752, PMID 24549054, PMID 7772607, PMID 14702039, PMID 17974005